Cardiolipin Biosynthesis CL(20:2(11Z,14Z)/22:5(4Z,7Z,10Z,13Z,16Z)/18:0/18:0) (SMP0253576)

Organism: Homo sapiens
Category: Metabolite Pathway / Metabolic

Summary:
Cardiolipin (CL) is an important component of the inner mitochondrial membrane where it constitutes about 20% of the total lipid composition. It is essential for the optimal function of numerous enzymes that are involved in mitochondrial energy metabolism (Wikipedia). Cardiolipin biosynthesis occurs mainly in the mitochondria, but there also exists an alternative synthesis route for CDP-diacylglycerol that takes place in the endoplasmic reticulum. This second route may supplement this pathway. All membrane-localized enzymes are coloured dark green in the image. First, dihydroxyacetone phosphate (or glycerone phosphate) from glycolysis is used by the cytosolic enzyme glycerol-3-phosphate dehydrogenase [NAD(+)] to synthesize sn-glycerol 3-phosphate. Second, the mitochondrial outer membrane enzyme glycerol-3-phosphate acyltransferase esterifies an acyl-group to the sn-1 position of sn-glycerol 3-phosphate to form 1-acyl-sn-glycerol 3-phosphate (lysophosphatidic acid or LPA). Third, the enzyme 1-acyl-sn-glycerol-3-phosphate acyltransferase converts LPA into phosphatidic acid (PA or 1,2-diacyl-sn-glycerol 3-phosphate) by esterifying an acyl-group to the sn-2 position of the glycerol backbone. PA is then transferred to the inner mitochondrial membrane to continue cardiolipin synthesis. Fourth, magnesium-dependent phosphatidate cytidylyltransferase catalyzes the conversion of PA into CDP-diacylglycerol. Fifth, CDP-diacylglycerol--glycerol-3-phosphate 3-phosphatidyltransferase synthesizes phosphatidylglycerophosphate (PGP). Sixth, phosphatidylglycerophosphatase and protein-tyrosine phosphatase dephosphorylates PGP to form phosphatidylglycerol (PG). Last, cardiolipin synthase catalyzes the synthesis of cardiolipin by transferring a phosphatidyl group from a second CDP-diacylglycerol to PG. It requires a divalent metal cation cofactor.

References:
PMID 16678169, PMID 21173190, PMID 22409430, PMID 16460752, PMID 24549054, PMID 7772607, PMID 14702039, PMID 17974005